De Novo Triacylglycerol Biosynthesis TG(24:0/20:1(11Z)/20:2(11Z,14Z)) (SMP0036993, PW037895)

Organism: Homo sapiens
Category: Metabolic

Summary
A triglyceride (TG, triacylglycerol, TAG, or triacylglyceride) is an ester derived from glycerol and three fatty acids. Triglycerides are the main constituents of body fat in humans and other animals, as well as vegetable fat. They are also present in the blood to enable the bidirectional transference of adipose fat and blood glucose from the liver, and are a major component of human skin oils. (Wikipedia) De novo biosynthesis of triglycerides is also known as the phosphatidic acid pathway, and it is mainly associated with the liver and adipose tissue. All membrane-localized enzymes are coloured dark green in the image. First, dihydroxyacetone phosphate (or glycerone phosphate) from glycolysis is used by the cytosolic enzyme glycerol-3-phosphate dehydrogenase [NAD(+)] to synthesize sn-glycerol 3-phosphate. Second, the mitochondrial outer membrane enzyme glycerol-3-phosphate acyltransferase esterifies an acyl-group to the sn-1 position of sn-glycerol 3-phosphate to form 1-acyl-sn-glycerol 3-phosphate (lysophosphatidic acid or LPA). The next three steps are localized to the endoplasmic reticulum membrane. The enzyme 1-acyl-sn-glycerol-3-phosphate acyltransferase converts LPA into phosphatidic acid (1,2-diacyl-sn-glycerol 3-phosphate) by esterifying an acyl-group to the sn-2 position of the glycerol backbone. Next, magnesium-dependent phosphatidate phosphatase catalyzes the conversion of phosphatidic acid into diacylglycerol. Last, the enzyme diacylglycerol O-acyltransferase synthesizes triacylglycerol from diacylglycerol and a fatty acyl-CoA.

Proteins
Glycerol-3-phosphate acyltransferase 1, mitochondrial (GPAM, Q9HCL2); Glycerol-3-phosphate dehydrogenase [NAD(+)], cytoplasmic (GPD1, P21695); 1-acyl-sn-glycerol-3-phosphate acyltransferase alpha (AGPAT1, Q99943); Diacylglycerol O-acyltransferase 1 (DGAT1, O75907); Phosphatidate phosphatase LPIN1 (LPIN1, Q14693)

Metabolites
Coenzyme A; DG(24:0/20:1(11Z)/0:0); Dihydroxyacetone phosphate; Eicosadienoyl-CoA; Glycerol 3-phosphate; Gondoyl-CoA; Hydrogen Ion; LPA(24:0/0:0); NAD; NADH; PA(24:0/20:1(11Z)); Phosphate; TG(24:0/20:1(11Z)/20:2(11Z,14Z)); Tetracosanoyl-CoA; Water

Steps
1. NADH + Dihydroxyacetone phosphate + Hydrogen Ion => NAD + Glycerol 3-phosphate; catalysed by Glycerol-3-phosphate dehydrogenase [NAD(+)], cytoplasmic (GPD1)
2. Tetracosanoyl-CoA + Glycerol 3-phosphate => Coenzyme A + LPA(24:0/0:0); catalysed by Glycerol-3-phosphate acyltransferase 1, mitochondrial (GPAM)
3. Gondoyl-CoA + LPA(24:0/0:0) => Coenzyme A + PA(24:0/20:1(11Z)); catalysed by 1-acyl-sn-glycerol-3-phosphate acyltransferase alpha (AGPAT1)
4. Water + PA(24:0/20:1(11Z)) => Phosphate + DG(24:0/20:1(11Z)/0:0); catalysed by Phosphatidate phosphatase LPIN1 (LPIN1)
5. Eicosadienoyl-CoA + DG(24:0/20:1(11Z)/0:0) => Coenzyme A + TG(24:0/20:1(11Z)/20:2(11Z,14Z)); catalysed by Diacylglycerol O-acyltransferase 1 (DGAT1)

Linked pathways
Glycolysis via Dihydroxyacetone phosphate

References
PMID 18238778, PMID 21873652, PMID 16214399, PMID 8944226, PMID 24549054, PMID 7772607, PMID 14702039, PMID 17974005